One subsystem of Pseudomonas_mandelii (AuReMe/HoloInteract), a genome-scale metabolic model of Pseudomonas mandelii: 5 reactions and 7 genes.

1. histidine ammonia-lyase
   L-histidine → ammonium + urocanate  (cytosol)
   Genes: (K3369_RS02780) or (K3369_RS02785)

2. urocanate hydratase
   urocanate + H2O → 4-imidazolone-5-propanoate  (cytosol)
   Genes: K3369_RS02755

3. imidazolonepropionase
   4-imidazolone-5-propanoate + H2O → N-formimino-L-glutamate  (cytosol)
   Genes: K3369_RS02790

4. formimidoylglutamate deiminase
   H2O + N-formimino-L-glutamate → ammonium + N-formyl-L-glutamate  (cytosol)
   Genes: K3369_RS02740

5. N-formylglutamate deformylase
   N-formyl-L-glutamate + H2O → L-glutamate + formate  (cytosol)
   Genes: (K3369_RS02795) or (K3369_RS18960)

Subsystem: L-histidine degradation II